Lactobacillus reuteri strain 111f (Tjmoutinho/Lactobacillus): Pentose phosphate pathway
Organism: Limosilactobacillus reuteri
14 reactions and 18 genes.
The model file names no subsystems; reactions are grouped by the subsystem or pathway that their identifiers have in BiGG, VMH, KEGG or MetaCyc, so a group may be only a fragment of its pathway.

reaction | equation | compartment | EC | gene rule | PMID
ATP:D-ribose 5-phosphotransferase | ATP + D-Ribose <=> ADP + H+ + ribose-5-phosphate | cytosol | 2.7.1.15 | 1598_._334_._peg_._2130 or 1598_._334_._peg_._407 | -
ATP:D-ribose-5-phosphate diphosphotransferase | ATP + ribose-5-phosphate <=> AMP + H+ + PRPP | cytosol | 2.7.6.1 | 1598_._334_._peg_._1827 or 1598_._334_._peg_._278 | -
D-Ribose 1,5-phosphomutase | Ribose 1-phosphate <=> ribose-5-phosphate | cytosol | 5.4.2.2, 5.4.2.7 | (1598_._334_._peg_._1903 or 1598_._334_._peg_._2020 or 1598_._334_._peg_._651) or 1598_._334_._peg_._519 | -
ATP:2-dehydro-3-deoxy-D-gluconate 6-phosphotransferase | ATP + 2-keto-3-deoxygluconate <=> ADP + H+ + 2-Keto-3-deoxy-6-phosphogluconate | cytosol | 2.7.1.178, 2.7.1.45 | 1598_._334_._peg_._1588 or 1598_._334_._peg_._176 | -
2-Deoxy-D-ribose 1-phosphate 1,5-phosphomutase | deoxyribose-1-phosphate <=> deoxyribose-5-phosphate | cytosol | 5.4.2.7 | 1598_._334_._peg_._1903 or 1598_._334_._peg_._2020 or 1598_._334_._peg_._651 | -
2-deoxy-D-ribose-5-phosphate acetaldehyde-lyase (D-glyceraldehyde-3-phosphate-forming) | deoxyribose-5-phosphate <=> Acetaldehyde + Glyceraldehyde3-phosphate | cytosol | 4.1.2.4 | 1598_._334_._peg_._2021 | -
Deoxyribokinase | ADP + H+ + deoxyribose-5-phosphate <=> ATP + Thyminose | cytosol | 2.7.1.15 | 1598_._334_._peg_._2130 or 1598_._334_._peg_._407 | -
ATP:D-Gluconate 6-phosphotransferase | ATP + GLCN <=> ADP + H+ + 6-Phospho-D-gluconate | cytosol | 2.7.1.12 | (1598_._334_._peg_._1611 or 1598_._334_._peg_._1614) or (1598_._334_._peg_._1611 or 1598_._334_._peg_._1614) | -
6-Phospho-D-gluconate:NADP+ 2-oxidoreductase (decarboxylating) | NADP + 6-Phospho-D-gluconate => NADPH + CO2 + D-Ribulose5-phosphate | cytosol | 1.1.1.351, 1.1.1.44 | 1598_._334_._peg_._1766 | -
D-Ribulose-5-phosphate 3-epimerase | D-Ribulose5-phosphate <=> D-Xylulose5-phosphate | cytosol | 5.1.3.1 | 1598_._334_._peg_._1488 | -
D-Xylulose 5-phosphate D-glyceraldehyde-3-phosphate-lyase (adding phosphate; acetyl-phosphate-forming) | Phosphate + D-Xylulose5-phosphate => H2O + Glyceraldehyde3-phosphate + Acetylphosphate | cytosol | 4.1.2.22, 4.1.2.9 | 1598_._334_._peg_._502 | -
D-ribose-5-phosphate aldose-ketose-isomerase | D-Ribulose5-phosphate => ribose-5-phosphate | cytosol | 5.3.1.6 | - | -
beta-D-Glucose-6-phosphate:NADP+ 1-oxoreductase | NADP + beta-D-Glucose 6-phosphate <=> NADPH + H+ + 6-phospho-D-glucono-1-5-lactone | cytosol | 1.1.1.49 | 1598_._334_._peg_._1765 | -
6-Phospho-D-glucono-1,5-lactone lactonohydrolase | H2O + 6-phospho-D-glucono-1-5-lactone => H+ + 6-Phospho-D-gluconate | cytosol | 3.1.1.31 | 1598_._334_._peg_._246 | -